unknown_taxon_SEED_model (freiburgermsu/CommScores): biotin biosynthesis I
Organism: an organism or community that the file does not name
10 reactions and 17 genes.
The model file names no subsystems; reactions are grouped by the subsystem or pathway that their identifiers have in BiGG, VMH, KEGG or MetaCyc, so a group may be only a fragment of its pathway.

reaction | equation | compartment | EC | gene rule | PMID
rxn41452_c0 | S-Adenosyl-L-methionine + Malonyl-acyl-carrierprotein- <-> S-Adenosyl-homocysteine + Malonyl-acp-methyl-ester | cytosol | 2.1.1.197 | BI_S3_assembly.RAST.CDS.500 or BI_S3_assembly.RAST.CDS.500_mRNA | -
rxn47768_c0: 3 oxo glutaryl acp methyl ester synthase | Malonyl-acyl-carrierprotein- + Malonyl-acp-methyl-ester <-> CO2 + ACP + 3-Ketoglutaryl-ACP-methyl-ester | cytosol | - | (BI_S3_assembly.RAST.CDS.4309 or BI_S3_assembly.RAST.CDS.4309_mRNA) or BI_S3_assembly.RAST.CDS.1606 or (BI_S3_assembly.RAST.CDS.887 or BI_S3_assembly.RAST.CDS.887_mRNA) or BI_S3_assembly.RAST.CDS.1603 or BI_S3_assembly.RAST.CDS.1591 | -
rxn21857_c0: 3-oxo-glutaryl-[acp] methyl ester reductase | NADPH + H+ + 3-Ketoglutaryl-ACP-methyl-ester <-> NADP + 3-Hydroxyglutaryl-ACP-methyl-ester | cytosol | 1.1.1.100 | BI_S3_assembly.RAST.CDS.885 or BI_S3_assembly.RAST.CDS.1605 | -
rxn21858_c0: RXN-11477 | 3-Hydroxyglutaryl-ACP-methyl-ester -> H2O + Enoylglutaryl-ACP-methyl-esters | cytosol | 4.2.1.59 | BI_S3_assembly.RAST.CDS.3294 or BI_S3_assembly.RAST.CDS.3294_mRNA | -
rxn21859_c0: RXN-11478 | NADPH + H+ + Enoylglutaryl-ACP-methyl-esters <-> NADP + Glutaryl-ACP-methyl-esters | cytosol | 1.3.1.10 | BI_S3_assembly.RAST.CDS.2858 or BI_S3_assembly.RAST.CDS.2858_mRNA | -
rxn21860_c0: RXN-11479 | Malonyl-acyl-carrierprotein- + Glutaryl-ACP-methyl-esters -> CO2 + ACP + 3-Ketopimeloyl-ACP-methyl-esters | cytosol | 2.3.1.41 | (BI_S3_assembly.RAST.CDS.4309 or BI_S3_assembly.RAST.CDS.4309_mRNA) and BI_S3_assembly.RAST.CDS.1591 and BI_S3_assembly.RAST.CDS.1606 and BI_S3_assembly.RAST.CDS.1603 | -
rxn21861_c0: 3-oxo-pimeloyl-[acp] methyl ester reductase | NADPH + H+ + 3-Ketopimeloyl-ACP-methyl-esters <-> NADP + 3-hydroxypimeloyl-ACP-methyl-esters | cytosol | 1.1.1.100 | BI_S3_assembly.RAST.CDS.885 or BI_S3_assembly.RAST.CDS.1605 | -
rxn21862_c0: RXN-11481 | 3-hydroxypimeloyl-ACP-methyl-esters -> H2O + Enoylpimeloyl-ACP-methyl-esters | cytosol | 4.2.1.59 | BI_S3_assembly.RAST.CDS.3294 or BI_S3_assembly.RAST.CDS.3294_mRNA | -
rxn21863_c0: RXN-11482 | NADPH + H+ + Enoylpimeloyl-ACP-methyl-esters <-> NADP + O-[S-(6-methoxycarbonylhexanoyl)pantetheine-4'-phosphoryl]-L-serine(1-) residue | cytosol | 1.3.1.10 | BI_S3_assembly.RAST.CDS.2858 or BI_S3_assembly.RAST.CDS.2858_mRNA | -
rxn17731_c0: biotin synthase | 2 S-Adenosyl-L-methionine + L-Cysteine + Dethiobiotin -> L-Alanine + 2 L-Methionine + BIOT + 2 5'-Deoxyadenosine | cytosol | 2.8.1.6 | BI_S3_assembly.RAST.CDS.498 or BI_S3_assembly.RAST.CDS.498_mRNA | -

Genes: BI_S3_assembly.RAST.CDS.885, BI_S3_assembly.RAST.CDS.1605, BI_S3_assembly.RAST.CDS.4309, BI_S3_assembly.RAST.CDS.4309_mRNA, BI_S3_assembly.RAST.CDS.1606, BI_S3_assembly.RAST.CDS.887, BI_S3_assembly.RAST.CDS.887_mRNA, BI_S3_assembly.RAST.CDS.1603, BI_S3_assembly.RAST.CDS.1591, BI_S3_assembly.RAST.CDS.3294, BI_S3_assembly.RAST.CDS.3294_mRNA, BI_S3_assembly.RAST.CDS.500, BI_S3_assembly.RAST.CDS.500_mRNA, BI_S3_assembly.RAST.CDS.2858, BI_S3_assembly.RAST.CDS.2858_mRNA, BI_S3_assembly.RAST.CDS.498, BI_S3_assembly.RAST.CDS.498_mRNA